One subsystem of Bifidobacterium longum NCC2705 (yash-yadav-official/Community_FastSL), a genome-scale metabolic model of Bifidobacterium longum NCC2705: 525 reactions and 8 genes (part 2 of 4).

- mucin-type O-glycan No 148 + H2O => released mucin-type O-glycan No 148 + protein-linked serine or threonine residue (O-glycosylation site) in the extracellular. Endo-N-acetylgalactosaminidase, mucin-type O-glycans, extracellular, encoded by 206672.9.peg.520.
- released mucin-type O-glycan No 148 + H2O => Beta-1,6-N-acetylglucosamine-N-acetylgalactosamine + D-Galactose in the extracellular. Beta-galactosidase, mucin-type O-glycans, extracellular, encoded by 206672.9.peg.680 or 206672.9.peg.878 or 206672.9.peg.994.
- mucin-type O-glycan No 79 + H2O => released mucin-type O-glycan No 79 + protein-linked serine or threonine residue (O-glycosylation site) in the extracellular. Endo-N-acetylgalactosaminidase, mucin-type O-glycans, extracellular, encoded by 206672.9.peg.520.
- released mucin-type O-glycan No 79 + H2O => released Core 2 + D-Galactose in the extracellular. Beta-galactosidase, mucin-type O-glycans, extracellular, encoded by 206672.9.peg.680 or 206672.9.peg.878 or 206672.9.peg.994.
- released mucin-type O-glycan No 79 + H2O => released mucin-type O-glycan No 148 + D-Galactose in the extracellular. Beta-galactosidase, mucin-type O-glycans, extracellular, encoded by 206672.9.peg.680 or 206672.9.peg.878 or 206672.9.peg.994.
- mucin-type O-glycan No 114 + H2O => mucin-type O-glycan No 97 + D-Galactose in the extracellular. Alpha-galactosidase, mucin-type O-glycans, extracellular, encoded by 206672.9.peg.1422 or 206672.9.peg.1476.
- mucin-type O-glycan No 97 + H2O => mucin-type O-glycan No 78 + D-Galactose in the extracellular. Alpha-galactosidase, mucin-type O-glycans, extracellular, encoded by 206672.9.peg.1422 or 206672.9.peg.1476.
- mucin-type O-glycan No 78 + H2O => Core 2 + D-Galactose in the extracellular. Beta-galactosidase, mucin-type O-glycans, extracellular, encoded by 206672.9.peg.680 or 206672.9.peg.878 or 206672.9.peg.994.
- mucin-type O-glycan No 78 + H2O => F1alpha + D-Galactose in the extracellular. Beta-galactosidase, mucin-type O-glycans, extracellular, encoded by 206672.9.peg.680 or 206672.9.peg.878 or 206672.9.peg.994.
- mucin-type O-glycan No 78 + H2O => released mucin-type O-glycan No 78 + protein-linked serine or threonine residue (O-glycosylation site) in the extracellular. Endo-N-acetylgalactosaminidase, mucin-type O-glycans, extracellular, encoded by 206672.9.peg.520.
- released mucin-type O-glycan No 78 + H2O => released Core 2 + D-Galactose in the extracellular. Beta-galactosidase, mucin-type O-glycans, extracellular, encoded by 206672.9.peg.680 or 206672.9.peg.878 or 206672.9.peg.994.
- released mucin-type O-glycan No 78 + H2O => released F1alpha antigen + D-Galactose in the extracellular. Beta-galactosidase, mucin-type O-glycans, extracellular, encoded by 206672.9.peg.680 or 206672.9.peg.878 or 206672.9.peg.994.
- mucin-type O-glycan No 97 + H2O => mucin-type O-glycan No 158 + D-Galactose in the extracellular. Beta-galactosidase, mucin-type O-glycans, extracellular, encoded by 206672.9.peg.680 or 206672.9.peg.878 or 206672.9.peg.994.
- mucin-type O-glycan No 158 + H2O => Core 2 + D-Galactose in the extracellular. Alpha-galactosidase, mucin-type O-glycans, extracellular, encoded by 206672.9.peg.1422 or 206672.9.peg.1476.
- mucin-type O-glycan No 158 + H2O => mucin-type O-glycan No 196 + N-acetyl-D-glucosamine in the extracellular. Beta-N-acetylhexosaminidase, mucin-type O-glycans, extracellular, encoded by 206672.9.peg.59 or 206672.9.peg.735.
- mucin-type O-glycan No 196 + H2O => T antigen (core 1) + D-Galactose in the extracellular. Alpha-galactosidase, mucin-type O-glycans, extracellular, encoded by 206672.9.peg.1422 or 206672.9.peg.1476.
- T antigen (core 1) + H2O => protein-linked serine or threonine residue (O-glycosylation site) + Beta-1,3-Galactose-N-acetylgalactosamine in the extracellular. Endo-N-acetylgalactosaminidase, mucin-type O-glycans, extracellular, encoded by 206672.9.peg.520.
- mucin-type O-glycan No 196 + H2O => released mucin-type O-glycan No 196 + protein-linked serine or threonine residue (O-glycosylation site) in the extracellular. Endo-N-acetylgalactosaminidase, mucin-type O-glycans, extracellular, encoded by 206672.9.peg.520.
- released mucin-type O-glycan No 196 + H2O => Beta-1,3-Galactose-N-acetylgalactosamine + D-Galactose in the extracellular. Alpha-galactosidase, mucin-type O-glycans, extracellular, encoded by 206672.9.peg.1422 or 206672.9.peg.1476.
- mucin-type O-glycan No 158 + H2O => released mucin-type O-glycan No 158 + protein-linked serine or threonine residue (O-glycosylation site) in the extracellular. Endo-N-acetylgalactosaminidase, mucin-type O-glycans, extracellular, encoded by 206672.9.peg.520.
- released mucin-type O-glycan No 158 + H2O => released Core 2 + D-Galactose in the extracellular. Alpha-galactosidase, mucin-type O-glycans, extracellular, encoded by 206672.9.peg.1422 or 206672.9.peg.1476.
- released mucin-type O-glycan No 158 + H2O => released mucin-type O-glycan No 196 + N-acetyl-D-glucosamine in the extracellular. Beta-N-acetylhexosaminidase, mucin-type O-glycans, extracellular, encoded by 206672.9.peg.59 or 206672.9.peg.735.
- mucin-type O-glycan No 97 + H2O => released mucin-type O-glycan No 97 + protein-linked serine or threonine residue (O-glycosylation site) in the extracellular. Endo-N-acetylgalactosaminidase, mucin-type O-glycans, extracellular, encoded by 206672.9.peg.520.
- released mucin-type O-glycan No 97 + H2O => released mucin-type O-glycan No 78 + D-Galactose in the extracellular. Alpha-galactosidase, mucin-type O-glycans, extracellular, encoded by 206672.9.peg.1422 or 206672.9.peg.1476.
- released mucin-type O-glycan No 97 + H2O => released mucin-type O-glycan No 158 + D-Galactose in the extracellular. Beta-galactosidase, mucin-type O-glycans, extracellular, encoded by 206672.9.peg.680 or 206672.9.peg.878 or 206672.9.peg.994.
- mucin-type O-glycan No 115 + H2O => mucin-type O-glycan No 173 + D-Galactose in the extracellular. Beta-galactosidase, mucin-type O-glycans, extracellular, encoded by 206672.9.peg.680 or 206672.9.peg.878 or 206672.9.peg.994.
- mucin-type O-glycan No 173 + H2O => mucin-type O-glycan No 163 + D-Galactose in the extracellular. Alpha-galactosidase, mucin-type O-glycans, extracellular, encoded by 206672.9.peg.1422 or 206672.9.peg.1476.
- mucin-type O-glycan No 173 + H2O => released mucin-type O-glycan No 173 + protein-linked serine or threonine residue (O-glycosylation site) in the extracellular. Endo-N-acetylgalactosaminidase, mucin-type O-glycans, extracellular, encoded by 206672.9.peg.520.
- released mucin-type O-glycan No 173 + H2O => released mucin-type O-glycan No 163 + D-Galactose in the extracellular. Alpha-galactosidase, mucin-type O-glycans, extracellular, encoded by 206672.9.peg.1422 or 206672.9.peg.1476.
- mucin-type O-glycan No 117 + H2O => mucin-type O-glycan No 147 + D-Galactose in the extracellular. Beta-galactosidase, mucin-type O-glycans, extracellular, encoded by 206672.9.peg.680 or 206672.9.peg.878 or 206672.9.peg.994.
- mucin-type O-glycan No 147 + H2O => released mucin-type O-glycan No 147 + protein-linked serine or threonine residue (O-glycosylation site) in the extracellular. Endo-N-acetylgalactosaminidase, mucin-type O-glycans, extracellular, encoded by 206672.9.peg.520.
- mucin-type O-glycan No 120 + H2O => mucin-type O-glycan No 150 + D-Galactose in the extracellular. Beta-galactosidase, mucin-type O-glycans, extracellular, encoded by 206672.9.peg.680 or 206672.9.peg.878 or 206672.9.peg.994.
- mucin-type O-glycan No 150 + H2O => mucin-type O-glycan No 116 + N-acetyl-D-glucosamine in the extracellular. Beta-N-acetylhexosaminidase, mucin-type O-glycans, extracellular, encoded by 206672.9.peg.59 or 206672.9.peg.735.
- mucin-type O-glycan No 116 + H2O => released mucin-type O-glycan No 116 + protein-linked serine or threonine residue (O-glycosylation site) in the extracellular. Endo-N-acetylgalactosaminidase, mucin-type O-glycans, extracellular, encoded by 206672.9.peg.520.
- mucin-type O-glycan No 150 + H2O => released mucin-type O-glycan No 150 + protein-linked serine or threonine residue (O-glycosylation site) in the extracellular. Endo-N-acetylgalactosaminidase, mucin-type O-glycans, extracellular, encoded by 206672.9.peg.520.
- released mucin-type O-glycan No 150 + H2O => released mucin-type O-glycan No 116 + N-acetyl-D-glucosamine in the extracellular. Beta-N-acetylhexosaminidase, mucin-type O-glycans, extracellular, encoded by 206672.9.peg.59 or 206672.9.peg.735.
- mucin-type O-glycan No 126 + H2O => mucin-type O-glycan No 165 + D-Galactose in the extracellular. Beta-galactosidase, mucin-type O-glycans, extracellular, encoded by 206672.9.peg.680 or 206672.9.peg.878 or 206672.9.peg.994.
- mucin-type O-glycan No 165 + H2O => mucin-type O-glycan No 187 + N-acetyl-D-glucosamine in the extracellular. Beta-N-acetylhexosaminidase, mucin-type O-glycans, extracellular, encoded by 206672.9.peg.59 or 206672.9.peg.735.
- mucin-type O-glycan No 187 + H2O => released mucin-type O-glycan No 187 + protein-linked serine or threonine residue (O-glycosylation site) in the extracellular. Endo-N-acetylgalactosaminidase, mucin-type O-glycans, extracellular, encoded by 206672.9.peg.520.
- mucin-type O-glycan No 165 + H2O => released mucin-type O-glycan No 165 + protein-linked serine or threonine residue (O-glycosylation site) in the extracellular. Endo-N-acetylgalactosaminidase, mucin-type O-glycans, extracellular, encoded by 206672.9.peg.520.
- released mucin-type O-glycan No 165 + H2O => released mucin-type O-glycan No 187 + N-acetyl-D-glucosamine in the extracellular. Beta-N-acetylhexosaminidase, mucin-type O-glycans, extracellular, encoded by 206672.9.peg.59 or 206672.9.peg.735.
- mucin-type O-glycan No 130 + H2O => mucin-type O-glycan No 168 + D-Galactose in the extracellular. Beta-galactosidase, mucin-type O-glycans, extracellular, encoded by 206672.9.peg.680 or 206672.9.peg.878 or 206672.9.peg.994.
- mucin-type O-glycan No 168 + H2O => mucin-type O-glycan No 190 + N-acetyl-D-glucosamine in the extracellular. Beta-N-acetylhexosaminidase, mucin-type O-glycans, extracellular, encoded by 206672.9.peg.59 or 206672.9.peg.735.
- mucin-type O-glycan No 190 + H2O => released mucin-type O-glycan No 190 + protein-linked serine or threonine residue (O-glycosylation site) in the extracellular. Endo-N-acetylgalactosaminidase, mucin-type O-glycans, extracellular, encoded by 206672.9.peg.520.
- mucin-type O-glycan No 168 + H2O => released mucin-type O-glycan No 168 + protein-linked serine or threonine residue (O-glycosylation site) in the extracellular. Endo-N-acetylgalactosaminidase, mucin-type O-glycans, extracellular, encoded by 206672.9.peg.520.
- released mucin-type O-glycan No 168 + H2O => released mucin-type O-glycan No 190 + N-acetyl-D-glucosamine in the extracellular. Beta-N-acetylhexosaminidase, mucin-type O-glycans, extracellular, encoded by 206672.9.peg.59 or 206672.9.peg.735.
- mucin-type O-glycan No 131 + H2O => mucin-type O-glycan No 169 + D-Galactose in the extracellular. Beta-galactosidase, mucin-type O-glycans, extracellular, encoded by 206672.9.peg.680 or 206672.9.peg.878 or 206672.9.peg.994.
- mucin-type O-glycan No 169 + H2O => mucin-type O-glycan No 191 + N-acetyl-D-glucosamine in the extracellular. Beta-N-acetylhexosaminidase, mucin-type O-glycans, extracellular, encoded by 206672.9.peg.59 or 206672.9.peg.735.
- mucin-type O-glycan No 191 + H2O => released mucin-type O-glycan No 191 + protein-linked serine or threonine residue (O-glycosylation site) in the extracellular. Endo-N-acetylgalactosaminidase, mucin-type O-glycans, extracellular, encoded by 206672.9.peg.520.
- mucin-type O-glycan No 169 + H2O => released mucin-type O-glycan No 169 + protein-linked serine or threonine residue (O-glycosylation site) in the extracellular. Endo-N-acetylgalactosaminidase, mucin-type O-glycans, extracellular, encoded by 206672.9.peg.520.
- released mucin-type O-glycan No 169 + H2O => released mucin-type O-glycan No 191 + N-acetyl-D-glucosamine in the extracellular. Beta-N-acetylhexosaminidase, mucin-type O-glycans, extracellular, encoded by 206672.9.peg.59 or 206672.9.peg.735.
- mucin-type O-glycan No 100 + H2O => mucin-type O-glycan No 5 + D-Galactose in the extracellular. Beta-galactosidase, mucin-type O-glycans, extracellular, encoded by 206672.9.peg.680 or 206672.9.peg.878 or 206672.9.peg.994.
- mucin-type O-glycan No 5 + H2O => mucin-type O-glycan No 174 + D-Galactose in the extracellular. Beta-galactosidase, mucin-type O-glycans, extracellular, encoded by 206672.9.peg.680 or 206672.9.peg.878 or 206672.9.peg.994.
- mucin-type O-glycan No 174 + H2O => mucin-type O-glycan No 151 + N-acetyl-D-glucosamine in the extracellular. Beta-N-acetylhexosaminidase, mucin-type O-glycans, extracellular, encoded by 206672.9.peg.59 or 206672.9.peg.735.
- mucin-type O-glycan No 151 + H2O => mucin-type O-glycan No 3 + N-acetyl-D-glucosamine in the extracellular. Beta-N-acetylhexosaminidase, mucin-type O-glycans, extracellular, encoded by 206672.9.peg.59 or 206672.9.peg.735.
- mucin-type O-glycan No 3 + H2O => mucin-type O-glycan No 2 + D-Galactose in the extracellular. Beta-galactosidase, mucin-type O-glycans, extracellular, encoded by 206672.9.peg.680 or 206672.9.peg.878 or 206672.9.peg.994.
- mucin-type O-glycan No 2 + H2O => N-acetyl-D-glucosamine + sialyl-Tn antigen in the extracellular. Beta-N-acetylhexosaminidase, mucin-type O-glycans, extracellular, encoded by 206672.9.peg.59 or 206672.9.peg.735.
- H2O + sialyl-Tn antigen => protein-linked serine or threonine residue (O-glycosylation site) + Alpha-2,6-N-acetylneuraminate-N-acetylgalactosamine in the extracellular. Endo-N-acetylgalactosaminidase, mucin-type O-glycans, extracellular, encoded by 206672.9.peg.520.
- mucin-type O-glycan No 2 + H2O => released mucin-type O-glycan No 2 + protein-linked serine or threonine residue (O-glycosylation site) in the extracellular. Endo-N-acetylgalactosaminidase, mucin-type O-glycans, extracellular, encoded by 206672.9.peg.520.
- released mucin-type O-glycan No 2 + H2O => N-acetyl-D-glucosamine + Alpha-2,6-N-acetylneuraminate-N-acetylgalactosamine in the extracellular. Beta-N-acetylhexosaminidase, mucin-type O-glycans, extracellular, encoded by 206672.9.peg.59 or 206672.9.peg.735.
- mucin-type O-glycan No 3 + H2O => released mucin-type O-glycan No 3 + protein-linked serine or threonine residue (O-glycosylation site) in the extracellular. Endo-N-acetylgalactosaminidase, mucin-type O-glycans, extracellular, encoded by 206672.9.peg.520.
- released mucin-type O-glycan No 3 + H2O => released mucin-type O-glycan No 2 + D-Galactose in the extracellular. Beta-galactosidase, mucin-type O-glycans, extracellular, encoded by 206672.9.peg.680 or 206672.9.peg.878 or 206672.9.peg.994.
- mucin-type O-glycan No 151 + H2O => released mucin-type O-glycan No 151 + protein-linked serine or threonine residue (O-glycosylation site) in the extracellular. Endo-N-acetylgalactosaminidase, mucin-type O-glycans, extracellular, encoded by 206672.9.peg.520.
- released mucin-type O-glycan No 151 + H2O => released mucin-type O-glycan No 3 + N-acetyl-D-glucosamine in the extracellular. Beta-N-acetylhexosaminidase, mucin-type O-glycans, extracellular, encoded by 206672.9.peg.59 or 206672.9.peg.735.
- mucin-type O-glycan No 174 + H2O => mucin-type O-glycan No 183 + N-acetyl-D-glucosamine in the extracellular. Beta-N-acetylhexosaminidase, mucin-type O-glycans, extracellular, encoded by 206672.9.peg.59 or 206672.9.peg.735.
- mucin-type O-glycan No 183 + H2O => mucin-type O-glycan No 3 + N-acetyl-D-glucosamine in the extracellular. Beta-N-acetylhexosaminidase, mucin-type O-glycans, extracellular, encoded by 206672.9.peg.59 or 206672.9.peg.735.
- mucin-type O-glycan No 183 + H2O => released mucin-type O-glycan No 183 + protein-linked serine or threonine residue (O-glycosylation site) in the extracellular. Endo-N-acetylgalactosaminidase, mucin-type O-glycans, extracellular, encoded by 206672.9.peg.520.
- released mucin-type O-glycan No 183 + H2O => released mucin-type O-glycan No 3 + N-acetyl-D-glucosamine in the extracellular. Beta-N-acetylhexosaminidase, mucin-type O-glycans, extracellular, encoded by 206672.9.peg.59 or 206672.9.peg.735.
- mucin-type O-glycan No 174 + H2O => released mucin-type O-glycan No 174 + protein-linked serine or threonine residue (O-glycosylation site) in the extracellular. Endo-N-acetylgalactosaminidase, mucin-type O-glycans, extracellular, encoded by 206672.9.peg.520.
- released mucin-type O-glycan No 174 + H2O => released mucin-type O-glycan No 151 + N-acetyl-D-glucosamine in the extracellular. Beta-N-acetylhexosaminidase, mucin-type O-glycans, extracellular, encoded by 206672.9.peg.59 or 206672.9.peg.735.
- released mucin-type O-glycan No 174 + H2O => released mucin-type O-glycan No 183 + N-acetyl-D-glucosamine in the extracellular. Beta-N-acetylhexosaminidase, mucin-type O-glycans, extracellular, encoded by 206672.9.peg.59 or 206672.9.peg.735.
- mucin-type O-glycan No 5 + H2O => mucin-type O-glycan No 4 + N-acetyl-D-glucosamine in the extracellular. Beta-N-acetylhexosaminidase, mucin-type O-glycans, extracellular, encoded by 206672.9.peg.59 or 206672.9.peg.735.
- mucin-type O-glycan No 4 + H2O => mucin-type O-glycan No 151 + D-Galactose in the extracellular. Beta-galactosidase, mucin-type O-glycans, extracellular, encoded by 206672.9.peg.680 or 206672.9.peg.878 or 206672.9.peg.994.
- mucin-type O-glycan No 4 + H2O => released mucin-type O-glycan No 4 + protein-linked serine or threonine residue (O-glycosylation site) in the extracellular. Endo-N-acetylgalactosaminidase, mucin-type O-glycans, extracellular, encoded by 206672.9.peg.520.
- released mucin-type O-glycan No 4 + H2O => released mucin-type O-glycan No 151 + D-Galactose in the extracellular. Beta-galactosidase, mucin-type O-glycans, extracellular, encoded by 206672.9.peg.680 or 206672.9.peg.878 or 206672.9.peg.994.
- mucin-type O-glycan No 5 + H2O => released mucin-type O-glycan No 5 + protein-linked serine or threonine residue (O-glycosylation site) in the extracellular. Endo-N-acetylgalactosaminidase, mucin-type O-glycans, extracellular, encoded by 206672.9.peg.520.
- released mucin-type O-glycan No 5 + H2O => released mucin-type O-glycan No 174 + D-Galactose in the extracellular. Beta-galactosidase, mucin-type O-glycans, extracellular, encoded by 206672.9.peg.680 or 206672.9.peg.878 or 206672.9.peg.994.
- released mucin-type O-glycan No 5 + H2O => released mucin-type O-glycan No 4 + N-acetyl-D-glucosamine in the extracellular. Beta-N-acetylhexosaminidase, mucin-type O-glycans, extracellular, encoded by 206672.9.peg.59 or 206672.9.peg.735.
- mucin-type O-glycan No 21 + H2O => mucin-type O-glycan No 170 + D-Galactose in the extracellular. Beta-galactosidase, mucin-type O-glycans, extracellular, encoded by 206672.9.peg.680 or 206672.9.peg.878 or 206672.9.peg.994.
- mucin-type O-glycan No 170 + H2O => mucin-type O-glycan No 194 + N-acetyl-D-glucosamine in the extracellular. Beta-N-acetylhexosaminidase, mucin-type O-glycans, extracellular, encoded by 206672.9.peg.59 or 206672.9.peg.735.
- mucin-type O-glycan No 194 + H2O => released mucin-type O-glycan No 194 + protein-linked serine or threonine residue (O-glycosylation site) in the extracellular. Endo-N-acetylgalactosaminidase, mucin-type O-glycans, extracellular, encoded by 206672.9.peg.520.
- mucin-type O-glycan No 170 + H2O => released mucin-type O-glycan No 170 + protein-linked serine or threonine residue (O-glycosylation site) in the extracellular. Endo-N-acetylgalactosaminidase, mucin-type O-glycans, extracellular, encoded by 206672.9.peg.520.
- released mucin-type O-glycan No 170 + H2O => released mucin-type O-glycan No 194 + N-acetyl-D-glucosamine in the extracellular. Beta-N-acetylhexosaminidase, mucin-type O-glycans, extracellular, encoded by 206672.9.peg.59 or 206672.9.peg.735.
- mucin-type O-glycan No 25 + H2O => mucin-type O-glycan No 23 + D-Galactose in the extracellular. Beta-galactosidase, mucin-type O-glycans, extracellular, encoded by 206672.9.peg.680 or 206672.9.peg.878 or 206672.9.peg.994.
- mucin-type O-glycan No 100 + H2O => mucin-type O-glycan No 164 + D-Galactose in the extracellular. Beta-galactosidase, mucin-type O-glycans, extracellular, encoded by 206672.9.peg.680 or 206672.9.peg.878 or 206672.9.peg.994.
- mucin-type O-glycan No 164 + H2O => mucin-type O-glycan No 174 + D-Galactose in the extracellular. Beta-galactosidase, mucin-type O-glycans, extracellular, encoded by 206672.9.peg.680 or 206672.9.peg.878 or 206672.9.peg.994.
- mucin-type O-glycan No 164 + H2O => mucin-type O-glycan No 186 + N-acetyl-D-glucosamine in the extracellular. Beta-N-acetylhexosaminidase, mucin-type O-glycans, extracellular, encoded by 206672.9.peg.59 or 206672.9.peg.735.
- mucin-type O-glycan No 186 + H2O => released mucin-type O-glycan No 186 + protein-linked serine or threonine residue (O-glycosylation site) in the extracellular. Endo-N-acetylgalactosaminidase, mucin-type O-glycans, extracellular, encoded by 206672.9.peg.520.
- mucin-type O-glycan No 164 + H2O => released mucin-type O-glycan No 164 + protein-linked serine or threonine residue (O-glycosylation site) in the extracellular. Endo-N-acetylgalactosaminidase, mucin-type O-glycans, extracellular, encoded by 206672.9.peg.520.
- released mucin-type O-glycan No 164 + H2O => released mucin-type O-glycan No 174 + D-Galactose in the extracellular. Beta-galactosidase, mucin-type O-glycans, extracellular, encoded by 206672.9.peg.680 or 206672.9.peg.878 or 206672.9.peg.994.
- released mucin-type O-glycan No 164 + H2O => released mucin-type O-glycan No 186 + N-acetyl-D-glucosamine in the extracellular. Beta-N-acetylhexosaminidase, mucin-type O-glycans, extracellular, encoded by 206672.9.peg.59 or 206672.9.peg.735.
- mucin-type O-glycan No 31 + H2O => mucin-type O-glycan No 137 + D-Galactose in the extracellular. Beta-galactosidase, mucin-type O-glycans, extracellular, encoded by 206672.9.peg.680 or 206672.9.peg.878 or 206672.9.peg.994.
- mucin-type O-glycan No 36 + H2O => mucin-type O-glycan No 157 + D-Galactose in the extracellular. Beta-galactosidase, mucin-type O-glycans, extracellular, encoded by 206672.9.peg.680 or 206672.9.peg.878 or 206672.9.peg.994.
- mucin-type O-glycan No 157 + H2O => mucin-type O-glycan No 145 + D-Galactose in the extracellular. Alpha-galactosidase, mucin-type O-glycans, extracellular, encoded by 206672.9.peg.1422 or 206672.9.peg.1476.
- mucin-type O-glycan No 157 + H2O => released mucin-type O-glycan No 157 + protein-linked serine or threonine residue (O-glycosylation site) in the extracellular. Endo-N-acetylgalactosaminidase, mucin-type O-glycans, extracellular, encoded by 206672.9.peg.520.
- released mucin-type O-glycan No 157 + H2O => released mucin-type O-glycan No 145 + D-Galactose in the extracellular. Alpha-galactosidase, mucin-type O-glycans, extracellular, encoded by 206672.9.peg.1422 or 206672.9.peg.1476.
- mucin-type O-glycan No 45 + H2O => mucin-type O-glycan No 39 + D-Galactose in the extracellular. Beta-galactosidase, mucin-type O-glycans, extracellular, encoded by 206672.9.peg.680 or 206672.9.peg.878 or 206672.9.peg.994.
- mucin-type O-glycan No 39 + H2O => T antigen (core 1) + N-acetyl-D-glucosamine in the extracellular. Beta-N-acetylhexosaminidase, mucin-type O-glycans, extracellular, encoded by 206672.9.peg.59 or 206672.9.peg.735.
- mucin-type O-glycan No 39 + H2O => released mucin-type O-glycan No 39 + protein-linked serine or threonine residue (O-glycosylation site) in the extracellular. Endo-N-acetylgalactosaminidase, mucin-type O-glycans, extracellular, encoded by 206672.9.peg.520.
- released mucin-type O-glycan No 39 + H2O => N-acetyl-D-glucosamine + Beta-1,3-Galactose-N-acetylgalactosamine in the extracellular. Beta-N-acetylhexosaminidase, mucin-type O-glycans, extracellular, encoded by 206672.9.peg.59 or 206672.9.peg.735.
- mucin-type O-glycan No 48 + H2O => D-Galactose + sialyl-Tn antigen in the extracellular. Beta-galactosidase, mucin-type O-glycans, extracellular, encoded by 206672.9.peg.680 or 206672.9.peg.878 or 206672.9.peg.994.
- mucin-type O-glycan No 101 + H2O => mucin-type O-glycan No 167 + D-Galactose in the extracellular. Beta-galactosidase, mucin-type O-glycans, extracellular, encoded by 206672.9.peg.680 or 206672.9.peg.878 or 206672.9.peg.994.
- mucin-type O-glycan No 167 + H2O => mucin-type O-glycan No 124 + N-acetyl-D-glucosamine in the extracellular. Beta-N-acetylhexosaminidase, mucin-type O-glycans, extracellular, encoded by 206672.9.peg.59 or 206672.9.peg.735.
- mucin-type O-glycan No 124 + H2O => released mucin-type O-glycan No 124 + protein-linked serine or threonine residue (O-glycosylation site) in the extracellular. Endo-N-acetylgalactosaminidase, mucin-type O-glycans, extracellular, encoded by 206672.9.peg.520.
- mucin-type O-glycan No 167 + H2O => released mucin-type O-glycan No 167 + protein-linked serine or threonine residue (O-glycosylation site) in the extracellular. Endo-N-acetylgalactosaminidase, mucin-type O-glycans, extracellular, encoded by 206672.9.peg.520.
- released mucin-type O-glycan No 167 + H2O => released mucin-type O-glycan No 124 + N-acetyl-D-glucosamine in the extracellular. Beta-N-acetylhexosaminidase, mucin-type O-glycans, extracellular, encoded by 206672.9.peg.59 or 206672.9.peg.735.
- mucin-type O-glycan No 53 + H2O => mucin-type O-glycan No 51 + D-Galactose in the extracellular. Beta-galactosidase, mucin-type O-glycans, extracellular, encoded by 206672.9.peg.680 or 206672.9.peg.878 or 206672.9.peg.994.
- mucin-type O-glycan No 51 + H2O => N-acetyl-D-glucosamine + sialyl-T antigen in the extracellular. Beta-N-acetylhexosaminidase, mucin-type O-glycans, extracellular, encoded by 206672.9.peg.59 or 206672.9.peg.735.
- H2O + sialyl-T antigen => protein-linked serine or threonine residue (O-glycosylation site) + released sialyl-Tn antigen in the extracellular. Endo-N-acetylgalactosaminidase, mucin-type O-glycans, extracellular, encoded by 206672.9.peg.520.
- mucin-type O-glycan No 51 + H2O => released mucin-type O-glycan No 51 + protein-linked serine or threonine residue (O-glycosylation site) in the extracellular. Endo-N-acetylgalactosaminidase, mucin-type O-glycans, extracellular, encoded by 206672.9.peg.520.
- released mucin-type O-glycan No 51 + H2O => N-acetyl-D-glucosamine + released sialyl-Tn antigen in the extracellular. Beta-N-acetylhexosaminidase, mucin-type O-glycans, extracellular, encoded by 206672.9.peg.59 or 206672.9.peg.735.
- mucin-type O-glycan No 57 + H2O => mucin-type O-glycan No 171 + D-Galactose in the extracellular. Beta-galactosidase, mucin-type O-glycans, extracellular, encoded by 206672.9.peg.680 or 206672.9.peg.878 or 206672.9.peg.994.
- mucin-type O-glycan No 171 + H2O => mucin-type O-glycan No 193 + N-acetyl-D-glucosamine in the extracellular. Beta-N-acetylhexosaminidase, mucin-type O-glycans, extracellular, encoded by 206672.9.peg.59 or 206672.9.peg.735.
- mucin-type O-glycan No 193 + H2O => released mucin-type O-glycan No 193 + protein-linked serine or threonine residue (O-glycosylation site) in the extracellular. Endo-N-acetylgalactosaminidase, mucin-type O-glycans, extracellular, encoded by 206672.9.peg.520.
- mucin-type O-glycan No 171 + H2O => released mucin-type O-glycan No 171 + protein-linked serine or threonine residue (O-glycosylation site) in the extracellular. Endo-N-acetylgalactosaminidase, mucin-type O-glycans, extracellular, encoded by 206672.9.peg.520.
- released mucin-type O-glycan No 171 + H2O => released mucin-type O-glycan No 193 + N-acetyl-D-glucosamine in the extracellular. Beta-N-acetylhexosaminidase, mucin-type O-glycans, extracellular, encoded by 206672.9.peg.59 or 206672.9.peg.735.
- mucin-type O-glycan No 58 + H2O => mucin-type O-glycan No 16 + D-Galactose in the extracellular. Beta-galactosidase, mucin-type O-glycans, extracellular, encoded by 206672.9.peg.680 or 206672.9.peg.878 or 206672.9.peg.994.
- mucin-type O-glycan No 16 + H2O => mucin-type O-glycan No 20 + N-acetyl-D-glucosamine in the extracellular. Beta-N-acetylhexosaminidase, mucin-type O-glycans, extracellular, encoded by 206672.9.peg.59 or 206672.9.peg.735.
- mucin-type O-glycan No 20 + H2O => released mucin-type O-glycan No 20 + protein-linked serine or threonine residue (O-glycosylation site) in the extracellular. Endo-N-acetylgalactosaminidase, mucin-type O-glycans, extracellular, encoded by 206672.9.peg.520.
- mucin-type O-glycan No 16 + H2O => released mucin-type O-glycan No 16 + protein-linked serine or threonine residue (O-glycosylation site) in the extracellular. Endo-N-acetylgalactosaminidase, mucin-type O-glycans, extracellular, encoded by 206672.9.peg.520.
- released mucin-type O-glycan No 16 + H2O => released mucin-type O-glycan No 20 + N-acetyl-D-glucosamine in the extracellular. Beta-N-acetylhexosaminidase, mucin-type O-glycans, extracellular, encoded by 206672.9.peg.59 or 206672.9.peg.735.
- mucin-type O-glycan No 6 + H2O => mucin-type O-glycan No 179 + D-Galactose in the extracellular. Beta-galactosidase, mucin-type O-glycans, extracellular, encoded by 206672.9.peg.680 or 206672.9.peg.878 or 206672.9.peg.994.
- mucin-type O-glycan No 179 + H2O => mucin-type O-glycan No 122 + N-acetyl-D-glucosamine in the extracellular. Beta-N-acetylhexosaminidase, mucin-type O-glycans, extracellular, encoded by 206672.9.peg.59 or 206672.9.peg.735.
- mucin-type O-glycan No 122 + H2O => released mucin-type O-glycan No 122 + protein-linked serine or threonine residue (O-glycosylation site) in the extracellular. Endo-N-acetylgalactosaminidase, mucin-type O-glycans, extracellular, encoded by 206672.9.peg.520.
- mucin-type O-glycan No 179 + H2O => released mucin-type O-glycan No 179 + protein-linked serine or threonine residue (O-glycosylation site) in the extracellular. Endo-N-acetylgalactosaminidase, mucin-type O-glycans, extracellular, encoded by 206672.9.peg.520.
- released mucin-type O-glycan No 179 + H2O => released mucin-type O-glycan No 122 + N-acetyl-D-glucosamine in the extracellular. Beta-N-acetylhexosaminidase, mucin-type O-glycans, extracellular, encoded by 206672.9.peg.59 or 206672.9.peg.735.
- mucin-type O-glycan No 61 + H2O => mucin-type O-glycan No 180 + D-Galactose in the extracellular. Beta-galactosidase, mucin-type O-glycans, extracellular, encoded by 206672.9.peg.680 or 206672.9.peg.878 or 206672.9.peg.994.
- mucin-type O-glycan No 180 + H2O => mucin-type O-glycan No 15 + N-acetyl-D-glucosamine in the extracellular. Beta-N-acetylhexosaminidase, mucin-type O-glycans, extracellular, encoded by 206672.9.peg.59 or 206672.9.peg.735.
- mucin-type O-glycan No 15 + H2O => released mucin-type O-glycan No 15 + protein-linked serine or threonine residue (O-glycosylation site) in the extracellular. Endo-N-acetylgalactosaminidase, mucin-type O-glycans, extracellular, encoded by 206672.9.peg.520.
- mucin-type O-glycan No 180 + H2O => released mucin-type O-glycan No 180 + protein-linked serine or threonine residue (O-glycosylation site) in the extracellular. Endo-N-acetylgalactosaminidase, mucin-type O-glycans, extracellular, encoded by 206672.9.peg.520.
- released mucin-type O-glycan No 180 + H2O => released mucin-type O-glycan No 15 + N-acetyl-D-glucosamine in the extracellular. Beta-N-acetylhexosaminidase, mucin-type O-glycans, extracellular, encoded by 206672.9.peg.59 or 206672.9.peg.735.
- mucin-type O-glycan No 64 + H2O => mucin-type O-glycan No 176 + D-Galactose in the extracellular. Beta-galactosidase, mucin-type O-glycans, extracellular, encoded by 206672.9.peg.680 or 206672.9.peg.878 or 206672.9.peg.994.
- mucin-type O-glycan No 176 + H2O => mucin-type O-glycan No 119 + N-acetyl-D-glucosamine in the extracellular. Beta-N-acetylhexosaminidase, mucin-type O-glycans, extracellular, encoded by 206672.9.peg.59 or 206672.9.peg.735.

Subsystem: Mucin O-glycan degradation